A KEGG organism pathway
Organism: Serratia sp. B1 (Prokaryotes > Bacteria > Enterobacteria > Serratia)
Genes are placed on KEGG's reference pathway by orthology. The organism may not use every step.
Only part of this genome's gene assignments is listed here.

[Reaction sequence 1]
(1) alpha-D-Glucose => alpha-D-Glucose 6-phosphate. ATP + alpha-D-Glucose <=> ADP + alpha-D-Glucose 6-phosphate (R01786, EC 2.7.1.2). Catalysed by glucokinase: glk (QEP77_04835).
(2) alpha-D-Glucose 6-phosphate <=> D-Fructose 6-phosphate (R13199, EC 5.3.1.9). Catalysed by glucose-6-phosphate isomerase: pgi (QEP77_25210).
(3) D-Fructose 6-phosphate => D-Fructose 1,6-bisphosphate. ATP + D-Fructose 6-phosphate <=> ADP + D-Fructose 1,6-bisphosphate (R00756, EC 2.7.1.11). Catalysed by 6-phosphofructokinase 1: pfkA (QEP77_23595).
(4) D-Fructose 1,6-bisphosphate <=> Glycerone phosphate + D-Glyceraldehyde 3-phosphate (R01068, EC 4.1.2.13). Catalysed by fructose-bisphosphate aldolase, class II: fbaA (QEP77_02050); fructose-bisphosphate aldolase, class I: fbaB (QEP77_04045).
(5) Glycerone phosphate <=> D-Glyceraldehyde 3-phosphate. D-Glyceraldehyde 3-phosphate <=> Glycerone phosphate (R01015, EC 5.3.1.1). Catalysed by triosephosphate isomerase (TIM): tpiA (QEP77_23605).
(6) D-Glyceraldehyde 3-phosphate <=> 3-Phospho-D-glyceroyl phosphate. D-Glyceraldehyde 3-phosphate + Orthophosphate + NAD+ <=> 3-Phospho-D-glyceroyl phosphate + NADH + H+ (R01061, EC 1.2.1.12). Catalysed by glyceraldehyde 3-phosphate dehydrogenase (phosphorylating): gap (QEP77_06680), gapA (QEP77_08935).
(7) 3-Phospho-D-glyceroyl phosphate <=> 3-Phospho-D-glycerate. ATP + 3-Phospho-D-glycerate <=> ADP + 3-Phospho-D-glyceroyl phosphate (R01512, EC 2.7.2.3). Catalysed by phosphoglycerate kinase: pgk (QEP77_02045).
(8) 3-Phospho-D-glycerate <=> 2-Phospho-D-glycerate. 2-Phospho-D-glycerate <=> 3-Phospho-D-glycerate (R01518, EC 5.4.2.11, 5.4.2.12). Catalysed by 2,3-bisphosphoglycerate-dependent phosphoglycerate mutase: gpmA (QEP77_16245); 2,3-bisphosphoglycerate-independent phosphoglycerate mutase: gpmM (QEP77_23530); 2,3-bisphosphoglycerate-dependent phosphoglycerate mutase: gpmB (QEP77_19800).
(9) 2-Phospho-D-glycerate <=> Phosphoenolpyruvate. 2-Phospho-D-glycerate <=> Phosphoenolpyruvate + H2O (R00658, EC 4.2.1.11). Catalysed by enolase 1/2/3: eno (QEP77_19205).
(10) Phosphoenolpyruvate => Pyruvate. ATP + Pyruvate <=> ADP + Phosphoenolpyruvate (R00200, EC 2.7.1.40). Catalysed by pyruvate kinase: pyk (QEP77_08715), pykF (QEP77_11495).

[Reaction sequence 2]
(1) D-Fructose 6-phosphate + D-Glyceraldehyde 3-phosphate <=> D-Erythrose 4-phosphate + D-Xylulose 5-phosphate (R01067, EC 2.2.1.1). Catalysed by transketolase: tkt (QEP77_04400).
(2) D-Erythrose 4-phosphate + D-Fructose 6-phosphate <=> Sedoheptulose 7-phosphate + D-Glyceraldehyde 3-phosphate. Sedoheptulose 7-phosphate + D-Glyceraldehyde 3-phosphate <=> D-Erythrose 4-phosphate + D-Fructose 6-phosphate (R08575, EC 2.2.1.2). Catalysed by transaldolase: tal (QEP77_04405), tal (QEP77_19745).
(3) Sedoheptulose 7-phosphate + D-Glyceraldehyde 3-phosphate <=> D-Ribose 5-phosphate + D-Xylulose 5-phosphate (R01641, EC 2.2.1.1). Catalysed by transketolase: tkt.
(4) D-Xylulose 5-phosphate <=> D-Ribulose 5-phosphate. D-Ribulose 5-phosphate <=> D-Xylulose 5-phosphate (R01529, EC 5.1.3.1). Catalysed by ribulose-phosphate 3-epimerase: rpe (QEP77_24615).
(5) D-Ribulose 5-phosphate <=> D-Ribose 5-phosphate. D-Ribose 5-phosphate <=> D-Ribulose 5-phosphate (R01056, EC 5.3.1.6). Catalysed by ribose 5-phosphate isomerase A: rpiA (QEP77_02105).

[Reaction sequence 3]
(1) 2-Oxoglutarate + Enzyme N6-(lipoyl)lysine => [Dihydrolipoyllysine-residue succinyltransferase] S-succinyldihydrolipoyllysine. 2-Oxoglutarate + Thiamin diphosphate <=> 3-Carboxy-1-hydroxypropyl-ThPP + CO2 (R00621, EC 1.2.4.2). Catalysed by 2-oxoglutarate dehydrogenase E1 component: sucA (QEP77_16405). Then: 3-Carboxy-1-hydroxypropyl-ThPP + Enzyme N6-(lipoyl)lysine <=> [Dihydrolipoyllysine-residue succinyltransferase] S-succinyldihydrolipoyllysine + Thiamin diphosphate (R03316, EC 1.2.4.2). Catalysed by 2-oxoglutarate dehydrogenase E1 component: sucA. Alternatively: 2-Oxoglutarate + Enzyme N6-(lipoyl)lysine <=> [Dihydrolipoyllysine-residue succinyltransferase] S-succinyldihydrolipoyllysine + CO2 (R01700, EC 1.2.4.2). Catalysed by 2-oxoglutarate dehydrogenase E1 component: sucA.
(2) [Dihydrolipoyllysine-residue succinyltransferase] S-succinyldihydrolipoyllysine => Succinyl-CoA + Enzyme N6-(dihydrolipoyl)lysine. Succinyl-CoA + Enzyme N6-(dihydrolipoyl)lysine <=> CoA + [Dihydrolipoyllysine-residue succinyltransferase] S-succinyldihydrolipoyllysine (R02570, EC 2.3.1.61). Catalysed by 2-oxoglutarate dehydrogenase E2 component (dihydrolipoamide succinyltransferase): odhB (QEP77_16400).
(3) Enzyme N6-(dihydrolipoyl)lysine => Enzyme N6-(lipoyl)lysine. Enzyme N6-(dihydrolipoyl)lysine + NAD+ <=> Enzyme N6-(lipoyl)lysine + NADH + H+ (R07618, EC 1.8.1.4). Catalysed by dihydrolipoyl dehydrogenase: lpdA (QEP77_01735).
(4) Succinyl-CoA <=> Succinate. ATP + Succinate + CoA <=> ADP + Orthophosphate + Succinyl-CoA (R00405, EC 6.2.1.5). Catalysed by succinyl-CoA synthetase alpha subunit: sucD (QEP77_16390); succinyl-CoA synthetase beta subunit: sucC (QEP77_16395).
(5) Succinate <=> Fumarate. Quinone + Succinate <=> Hydroquinone + Fumarate (R02164, EC 1.3.5.1). Catalysed by succinate dehydrogenase flavoprotein subunit: sdhA (QEP77_16415); succinate dehydrogenase iron-sulfur subunit: QEP77_16410; succinate dehydrogenase cytochrome b subunit: sdhC (QEP77_16425); succinate dehydrogenase membrane anchor subunit: sdhD (QEP77_16420); succinate dehydrogenase iron-sulfur subunit: QEP77_21345; succinate dehydrogenase subunit C: frdC (QEP77_21350); succinate dehydrogenase subunit D: frdD (QEP77_21355).
(6) Fumarate <=> (S)-Malate. (S)-Malate <=> Fumarate + H2O (R01082, EC 4.2.1.2). Catalysed by fumarate hydratase, class I: fumA (QEP77_01675); fumarate hydratase, class II: fumC (QEP77_11090).
(7) (S)-Malate => Oxaloacetate. (S)-Malate + Quinone <=> Oxaloacetate + Hydroquinone (R00361, EC 1.1.5.4). Catalysed by malate dehydrogenase (quinone): mqo (QEP77_14910).

[Reaction sequence 4 (genes listed for only part of it)]
(1) Pyruvate + Thiamin diphosphate => 2-(alpha-Hydroxyethyl)thiamine diphosphate. Reaction R00014.
(2) 2-(alpha-Hydroxyethyl)thiamine diphosphate + Enzyme N6-(lipoyl)lysine => [Dihydrolipoyllysine-residue acetyltransferase] S-acetyldihydrolipoyllysine + Thiamin diphosphate. Reaction R03270.
(3) [Dihydrolipoyllysine-residue acetyltransferase] S-acetyldihydrolipoyllysine => Acetyl-CoA + Enzyme N6-(dihydrolipoyl)lysine. Reaction R02569.
Alternative to steps 1-3: Pyruvate => Acetyl-CoA. Pyruvate + CoA + NAD+ <=> Acetyl-CoA + CO2 + NADH + H+ (R00209, EC 1.2.1.104). Catalysed by dihydrolipoyl dehydrogenase: lpdA. Alternatively: 2 Reduced ferredoxin + Acetyl-CoA + CO2 + 2 H+ <=> 2 Oxidized ferredoxin + Pyruvate + CoA (R01196, EC 1.2.7.1). Catalysed by pyruvate-ferredoxin/flavodoxin oxidoreductase: nifJ (QEP77_09595). Alternatively: Pyruvate + CoA + Oxidized flavodoxin <=> Acetyl-CoA + CO2 + Reduced flavodoxin (R10866, EC 1.2.8.1). Catalysed by pyruvate-ferredoxin/flavodoxin oxidoreductase: nifJ.
(4) Enzyme N6-(dihydrolipoyl)lysine => Enzyme N6-(lipoyl)lysine. Reaction R07618 (lpdA), as in step 3 of reaction sequence 3.

[Reaction sequence 5]
(1) Acetyl-CoA <=> Acetyl phosphate. Acetyl-CoA + Orthophosphate <=> CoA + Acetyl phosphate (R00230, EC 2.3.1.8). Catalysed by phosphate acetyltransferase: pta (QEP77_05345).
(2) Acetyl phosphate <=> Acetate. ATP + Acetate <=> ADP + Acetyl phosphate (R00315, EC 2.7.2.1). Catalysed by acetate kinase: ackA (QEP77_05350).

[Reaction sequence 6 (genes listed for only part of it)]
(1) CO2 + D-Ribulose 1,5-bisphosphate => 3-Phospho-D-glycerate. Reaction R00024.
(2) 3-Phospho-D-glycerate <=> 3-Phospho-D-glyceroyl phosphate. Reaction R01512 (pgk), as in step 7 of reaction sequence 1.
(3) 3-Phospho-D-glyceroyl phosphate <=> D-Glyceraldehyde 3-phosphate. Reaction R01061 (gap, gapA), as in step 6 of reaction sequence 1.
(4) D-Glyceraldehyde 3-phosphate <=> Glycerone phosphate. Reaction R01015 (tpiA), as in step 5 of reaction sequence 1.
(5) D-Glyceraldehyde 3-phosphate + Glycerone phosphate <=> D-Fructose 1,6-bisphosphate. Reaction R01068 (fbaA, fbaB), as in step 4 of reaction sequence 1.
(6) D-Fructose 1,6-bisphosphate => D-Fructose 6-phosphate. D-Fructose 1,6-bisphosphate + H2O <=> D-Fructose 6-phosphate + Orthophosphate (R00762, EC 3.1.3.11). Catalysed by fructose-1,6-bisphosphatase II: glpX (QEP77_23635); fructose-1,6-bisphosphatase I: fbp (QEP77_21090).
(7) D-Fructose 6-phosphate + D-Glyceraldehyde 3-phosphate <=> D-Erythrose 4-phosphate + D-Xylulose 5-phosphate. Reaction R01067 (tkt), as in step 1 of reaction sequence 2.
(8) D-Erythrose 4-phosphate + Glycerone phosphate => Sedoheptulose 1,7-bisphosphate. Sedoheptulose 1,7-bisphosphate <=> Glycerone phosphate + D-Erythrose 4-phosphate (R01829, EC 4.1.2.13). Catalysed by fructose-bisphosphate aldolase, class II: fbaA; fructose-bisphosphate aldolase, class I: fbaB.
(9) From the product of step 7: D-Erythrose 4-phosphate + D-Fructose 6-phosphate <=> Sedoheptulose 7-phosphate + D-Glyceraldehyde 3-phosphate. Reaction R08575 (tal), as in step 2 of reaction sequence 2.
(10) From the product of step 8: Sedoheptulose 1,7-bisphosphate => Sedoheptulose 7-phosphate. Reaction R01845.
(11) Sedoheptulose 7-phosphate + D-Glyceraldehyde 3-phosphate <=> D-Ribose 5-phosphate + D-Xylulose 5-phosphate. Reaction R01641 (tkt), as in step 3 of reaction sequence 2.
(12) D-Ribose 5-phosphate <=> D-Ribulose 5-phosphate. Reaction R01056 (rpiA), as in step 5 of reaction sequence 2.
(13) From the product of step 11: D-Xylulose 5-phosphate <=> D-Ribulose 5-phosphate. Reaction R01529 (rpe), as in step 4 of reaction sequence 2.
(14) D-Ribulose 5-phosphate => D-Ribulose 1,5-bisphosphate. Reaction R01523.

[Reaction sequence 7 (genes listed for only part of it)]
(1) beta-D-Glucose 6-phosphate => D-Glucono-1,5-lactone 6-phosphate. Reaction R02736 or R10907.
(2) D-Glucono-1,5-lactone 6-phosphate => 6-Phospho-D-gluconate. D-Glucono-1,5-lactone 6-phosphate + H2O <=> 6-Phospho-D-gluconate (R02035, EC 3.1.1.31). Catalysed by 6-phosphogluconolactonase: QEP77_01540.
(3) 6-Phospho-D-gluconate => D-Ribulose 5-phosphate. 6-Phospho-D-gluconate + NADP+ <=> D-Ribulose 5-phosphate + CO2 + NADPH + H+ (R01528, EC 1.1.1.44). Catalysed by 6-phosphogluconate dehydrogenase: gndA (QEP77_14510). Alternatively: 6-Phospho-D-gluconate + NAD+ <=> D-Ribulose 5-phosphate + CO2 + NADH + H+ (R10221, EC 1.1.1.343). Catalysed by 6-phosphogluconate dehydrogenase: gndA.
(4) D-Ribulose 5-phosphate <=> D-Xylulose 5-phosphate. Reaction R01529 (rpe), as in step 4 of reaction sequence 2.
(5) From the product of step 3: D-Ribulose 5-phosphate <=> D-Ribose 5-phosphate. Reaction R01056 (rpiA), as in step 5 of reaction sequence 2.
(6) D-Ribose 5-phosphate + D-Xylulose 5-phosphate <=> Sedoheptulose 7-phosphate + D-Glyceraldehyde 3-phosphate. Reaction R01641 (tkt), as in step 3 of reaction sequence 2.
(7) Sedoheptulose 7-phosphate + D-Glyceraldehyde 3-phosphate <=> D-Erythrose 4-phosphate + D-Fructose 6-phosphate. Reaction R08575 (tal), as in step 2 of reaction sequence 2.
(8) D-Erythrose 4-phosphate + D-Xylulose 5-phosphate <=> D-Fructose 6-phosphate + D-Glyceraldehyde 3-phosphate. Reaction R01067 (tkt), as in step 1 of reaction sequence 2.
(9) D-Fructose 6-phosphate <=> alpha-D-Glucose 6-phosphate. Reaction R13199 (pgi), as in step 2 of reaction sequence 1.
(10) alpha-D-Glucose 6-phosphate <=> beta-D-Glucose 6-phosphate (R02739, EC 5.3.1.9). Catalysed by glucose-6-phosphate isomerase: pgi.

[Reaction sequence 8 (genes listed for only part of it)]
(1) Acetyl-CoA + Oxaloacetate <=> Citrate. Citrate + CoA <=> Acetyl-CoA + H2O + Oxaloacetate (R00351, EC 2.3.3.5). Catalysed by 2-methylcitrate synthase: prpC (QEP77_15255).
(2) Citrate => cis-Aconitate. Reaction R01325.
(3) cis-Aconitate => Isocitrate. Reaction R01900.
(4) Isocitrate => Glyoxylate. Isocitrate <=> Succinate + Glyoxylate (R00479, EC 4.1.3.1). Catalysed by isocitrate/methylisocitrate lyase: aceA (QEP77_25110).
(5) Acetyl-CoA + Glyoxylate <=> (S)-Malate. (S)-Malate + CoA <=> Acetyl-CoA + H2O + Glyoxylate (R00472, EC 2.3.3.9). Catalysed by malate synthase: aceB (QEP77_25105).
(6) (S)-Malate <=> Oxaloacetate. Reaction R00342.

[Reaction sequence 9 (genes listed for only part of it)]
(1) Glycine + Lipoylprotein <=> [Protein]-S8-aminomethyldihydrolipoyllysine + CO2 (R03425, EC 1.4.4.2). Catalysed by glycine cleavage system P protein (glycine dehydrogenase): gcvP (QEP77_02160).
(2) [Protein]-S8-aminomethyldihydrolipoyllysine + Tetrahydrofolate => Dihydrolipoylprotein + 5,10-Methylenetetrahydrofolate + Ammonia. Reaction R04125.
(3) Dihydrolipoylprotein => Lipoylprotein. Dihydrolipoylprotein + NAD+ <=> Lipoylprotein + NADH + H+ (R03815, EC 1.8.1.4). Catalysed by dihydrolipoyl dehydrogenase: lpdA.
(4) From the substrate of step 2: Glycine + Tetrahydrofolate => Ammonia + 5,10-Methylenetetrahydrofolate. Glycine + Tetrahydrofolate + NAD+ <=> 5,10-Methylenetetrahydrofolate + Ammonia + CO2 + NADH + H+ (R01221, EC 1.4.1.27). Catalysed by glycine cleavage system P protein (glycine dehydrogenase): gcvP; dihydrolipoyl dehydrogenase: lpdA; glycine cleavage system H protein: gcvH (QEP77_02155).

[Reaction sequence 10 (genes listed for only part of it)]
(1) 3-Phospho-D-glycerate => 3-Phosphonooxypyruvate. Reaction R01513.
(2) 3-Phosphonooxypyruvate => O-Phospho-L-serine. O-Phospho-L-serine + 2-Oxoglutarate <=> 3-Phosphonooxypyruvate + L-Glutamate (R04173, EC 2.6.1.52). Catalysed by phosphoserine aminotransferase: serC (QEP77_13925).
(3) O-Phospho-L-serine => L-Serine. O-Phospho-L-serine + H2O <=> L-Serine + Orthophosphate (R00582, EC 3.1.3.3). Catalysed by phosphoserine phosphatase: serB (QEP77_19870).

[Reaction sequence 11 (genes listed for only part of it)]
(1) Phosphoenolpyruvate => Oxaloacetate. Orthophosphate + Oxaloacetate <=> H2O + Phosphoenolpyruvate + CO2 (R00345, EC 4.1.1.31). Catalysed by phosphoenolpyruvate carboxylase: ppc (QEP77_23715).
(2) Oxaloacetate <=> L-Aspartate. Reaction R00355.
(3) L-Aspartate <=> Oxaloacetate. Reaction R00355.
(4) Oxaloacetate => Phosphoenolpyruvate. ATP + Oxaloacetate <=> ADP + Phosphoenolpyruvate + CO2 (R00341, EC 4.1.1.49). Catalysed by phosphoenolpyruvate carboxykinase (ATP): pckA (QEP77_12065), pckA (QEP77_24525).

[Further reactions]
Acetyl-CoA => Malonyl-CoA. ATP + Acetyl-CoA + HCO3- <=> ADP + Orthophosphate + Malonyl-CoA (R00742, EC 6.4.1.2). Catalysed by acetyl-CoA carboxylase, biotin carboxylase subunit: accC (QEP77_00325); acetyl-CoA carboxylase carboxyl transferase subunit beta: accD (QEP77_05230); acetyl-CoA carboxylase biotin carboxyl carrier protein: accB (QEP77_00330).
3-Hydroxypropionyl-CoA => Propenoyl-CoA. 3-Hydroxypropionyl-CoA <=> Propenoyl-CoA + H2O (R03045, EC 4.2.1.17). Catalysed by 3-hydroxyacyl-CoA dehydrogenase / enoyl-CoA hydratase / 3-hydroxybutyryl-CoA epimerase / enoyl-CoA isomerase: fadB (QEP77_21910).
Crotonoyl-CoA <=> (S)-3-Hydroxybutanoyl-CoA. (S)-3-Hydroxybutanoyl-CoA <=> Crotonoyl-CoA + H2O (R03026, EC 4.2.1.17). Catalysed by 3-hydroxyacyl-CoA dehydrogenase / enoyl-CoA hydratase / 3-hydroxybutyryl-CoA epimerase / enoyl-CoA isomerase: fadB.
(S)-3-Hydroxybutanoyl-CoA <=> Acetoacetyl-CoA. (S)-3-Hydroxybutanoyl-CoA + NAD+ <=> Acetoacetyl-CoA + NADH + H+ (R01975, EC 1.1.1.35). Catalysed by 3-hydroxyacyl-CoA dehydrogenase / enoyl-CoA hydratase / 3-hydroxybutyryl-CoA epimerase / enoyl-CoA isomerase: fadB.
Hydrogen peroxide => Oxygen. 2 Hydrogen peroxide <=> Oxygen + 2 H2O (R00009, EC 1.11.1.6). Catalysed by catalase: katA (QEP77_05515).
Glycine => L-Serine. 5,10-Methylenetetrahydrofolate + Glycine + H2O <=> Tetrahydrofolate + L-Serine (R00945, EC 2.1.2.1). Catalysed by glycine hydroxymethyltransferase: glyA (QEP77_03715).
Acetate => Acetyl-CoA. ATP + Acetate + CoA <=> AMP + Diphosphate + Acetyl-CoA (R00235, EC 6.2.1.1). Catalysed by acetyl-CoA synthetase: acs (QEP77_21635).
10-Formyltetrahydrofolate => 5,10-Methenyltetrahydrofolate. 5,10-Methenyltetrahydrofolate + H2O <=> 10-Formyltetrahydrofolate + H+ (R01655, EC 3.5.4.9). Catalysed by methylenetetrahydrofolate dehydrogenase (NADP+) / methenyltetrahydrofolate cyclohydrolase: folD (QEP77_17330).
5,10-Methenyltetrahydrofolate => 5,10-Methylenetetrahydrofolate. 5,10-Methylenetetrahydrofolate + NADP+ <=> 5,10-Methenyltetrahydrofolate + NADPH (R01220, EC 1.5.1.5). Catalysed by methylenetetrahydrofolate dehydrogenase (NADP+) / methenyltetrahydrofolate cyclohydrolase: folD.
5,10-Methylenetetrahydrofolate => 5-Methyltetrahydrofolate. 5-Methyltetrahydrofolate + NAD+ <=> 5,10-Methylenetetrahydrofolate + NADH + H+ (R07168, EC 1.5.1.54). Catalysed by methylenetetrahydrofolate reductase (NADH): metF (QEP77_23710).
6-Phospho-D-gluconate => 2-Dehydro-3-deoxy-6-phospho-D-gluconate. 6-Phospho-D-gluconate <=> 2-Dehydro-3-deoxy-6-phospho-D-gluconate + H2O (R02036, EC 4.2.1.12). Catalysed by phosphogluconate dehydratase: edd (QEP77_25125).
(S)-Malate <=> Pyruvate + CO2. (S)-Malate + NADP+ <=> Pyruvate + CO2 + NADPH + H+ (R00216, EC 1.1.1.40). Catalysed by malate dehydrogenase (oxaloacetate-decarboxylating)(NADP+): maeB (QEP77_04480).
D-Ribose 5-phosphate <=> 5-Phospho-alpha-D-ribose 1-diphosphate. ATP + D-Ribose 5-phosphate <=> AMP + 5-Phospho-alpha-D-ribose 1-diphosphate (R01049, EC 2.7.6.1). Catalysed by ribose-phosphate pyrophosphokinase: prs (QEP77_12555).
2-Oxoglutarate => Succinyl-CoA. 2-Oxoglutarate + CoA + NAD+ <=> Succinyl-CoA + CO2 + NADH + H+ (R08549, EC 1.2.1.105). Catalysed by 2-oxoglutarate dehydrogenase E1 component: sucA; dihydrolipoyl dehydrogenase: lpdA; 2-oxoglutarate dehydrogenase E2 component (dihydrolipoamide succinyltransferase): odhB.
alpha-D-Glucose 6-phosphate <=> beta-D-Fructose 6-phosphate (R02740, EC 5.3.1.9). Catalysed by glucose-6-phosphate isomerase: pgi.
L-Serine => Ammonia + Pyruvate. L-Serine <=> Pyruvate + Ammonia (R00220, EC 4.3.1.17, 4.3.1.19). Catalysed by L-serine dehydratase: sdaA (QEP77_08485); threonine dehydratase: ilvA (QEP77_23880).
Formate => CO2. Formate + NAD+ <=> H+ + CO2 + NADH (R00519, EC 1.17.1.9). Catalysed by formate dehydrogenase major subunit: fdnG (QEP77_22720); formate dehydrogenase iron-sulfur subunit: fdxH (QEP77_22715); formate dehydrogenase subunit gamma: fdoI (QEP77_22710).
D-Gluconic acid => 6-Phospho-D-gluconate. ATP + D-Gluconic acid <=> ADP + 6-Phospho-D-gluconate (R01737, EC 2.7.1.12). Catalysed by gluconokinase: gntK (QEP77_24335), gntK (QEP77_25135).
Formaldehyde => Formate. S-Formylglutathione + H2O <=> Formate + Glutathione (R00527, EC 3.1.2.12). Catalysed by S-formylglutathione hydrolase: fghA (QEP77_14775).

This pathway is Carbon metabolism - Serratia sp. B1.
KEGG pathway serb01200
Class: Pathway map

[Modules complete in this genome]
Citrate cycle, second carbon oxidation, 2-oxoglutarate => oxaloacetate (M00011)
Glycolysis, core module involving three-carbon compounds (M00002)
PRPP biosynthesis, ribose-5P => PRPP (M00005)
Glycolysis (Embden-Meyerhof pathway), glucose => pyruvate (M00001)
Pentose phosphate pathway, non-oxidative phase, fructose-6P => ribose-5P (M00007)
Phosphate acetyltransferase-acetate kinase pathway, acetyl-CoA => acetate (M00579)
Pyruvate oxidation, pyruvate => acetyl-CoA (M00307)
